Reactions with no subsystem in Methanocaldococcus jannaschii DSM 2661
Subsystem of No description (dengxiao01/model_contorl), a genome-scale metabolic model of Methanocaldococcus jannaschii DSM 2661. It holds 134 reactions and 171 genes.

- NADH + CO2 + 4-methyl-2-oxopentanoate <=> (2R,3S)-3-isopropylmalate + NAD(+) in the generic compartment 1. mnxr113436 (EC 1.1.1.85), encoded by leuB;MJ0720. Rhea 32271, 32272; KEGG R10052; MetaNetX MNXR113436.
- (2S)-2-isopropylmalate <=> (2R,3S)-3-isopropylmalate in the generic compartment 1. mnxr113536 (EC 4.2.1.33), encoded by leuC;MJ0499 or leuD;MJ1277. Rhea 32287, 32288; KEGG R10170; MetaNetX MNXR113536.
- NADH + H(+) + oxaloacetate + NH4(+) <=> L-aspartate + NAD(+) + H2O in the generic compartment 1. mnxr110863 (EC 1.4.1.21), encoded by nadX;MJ0915. Rhea 11788, 11789; KEGG R07164; MetaNetX MNXR110863.
- L-aspartate + NADP(+) + H2O <=> H(+) + oxaloacetate + NH4(+) + NADPH in the generic compartment 1. mnxr110864 (EC 1.4.1.21), encoded by nadX;MJ0915. Rhea 11784, 11785; KEGG R07165; MetaNetX MNXR110864.
- S-adenosyl-L-homocysteine + H(+) + H2O <=> S-inosyl-L-homocysteine + NH4(+) in the generic compartment 1. mnxr106426 (EC 3.5.4.28), encoded by dadD;MJ1541. Rhea 20716, 20717; KEGG R00193; MetaNetX MNXR106426.
- inosine + L-homocysteine <=> S-inosyl-L-homocysteine + H2O in the generic compartment 1. mnxr171384 (EC 3.13.1.9, 3.3.1.1), encoded by ahcY. Rhea 59828, 59829; KEGG R12588; MetaNetX MNXR171384.
- 5'-deoxyadenosine + H(+) + H2O <=> 5'-deoxyinosine + NH4(+) in the generic compartment 1. mnxr114395 (EC 3.5.4.41), encoded by dadD;MJ1541. Rhea 42892, 42893; KEGG R11094; MetaNetX MNXR114395.
- 8 oxidized [2Fe-2S]-[ferredoxin] + H2 + 16 ADP + 2 NH4(+) + 16 phosphate <=> 8 reduced [2Fe-2S]-[ferredoxin] + 16 ATP + N2 + 16 H2O in the generic compartment 1. mnxr166146 (EC 1.18.6.1), encoded by nifH;MJ0879. Rhea 21448, 21449; MetaNetX MNXR166146.
- 2 oxidized [2Fe-2S]-[ferredoxin] + pyruvate + CoA <=> 2 reduced [2Fe-2S]-[ferredoxin] + acetyl-CoA + CO2 in the generic compartment 1. mnxr165556 (EC 1.2.7.1), encoded by porA;MJ0267 or porB;MJ0266 or porC;MJ0269. Rhea 12765, 12766; MetaNetX MNXR165556.
- 2 oxidized [2Fe-2S]-[ferredoxin] + 2-oxoglutarate + CoA <=> 2 reduced [2Fe-2S]-[ferredoxin] + succinyl-CoA + CO2 in the generic compartment 1. mnxr165867 (EC 1.2.7.3), encoded by korA;MJ0276 or korB;MJ0537 or korC;MJ0536. Rhea 17297, 17298; MetaNetX MNXR165867.
- 2 oxidized [2Fe-2S]-[ferredoxin] + N-formylmethanofuran + H2O <=> 2 reduced [2Fe-2S]-[ferredoxin] + CO2 + methanofuran in the generic compartment 1. mnxr166050 (EC 1.2.7.12), encoded by fwdB;MJ1194 or fwdC;MJ1171. Rhea 19841, 19842; MetaNetX MNXR166050.
- 2 oxidized [2Fe-2S]-[ferredoxin] + CO + H2O <=> 2 reduced [2Fe-2S]-[ferredoxin] + CO2 in the generic compartment 1. mnxr166121 (EC 1.2.7.4), encoded by cdhA;MJ0153 or cooS;MJ0728. Rhea 21040, 21041; MetaNetX MNXR166121.
- (4R,5S)-dethiobiotin + 2 reduced [2Fe-2S]-[ferredoxin] + [sulfur carrier]-SH + 2 (S)-S-adenosyl-L-methionine <=> 2 oxidized [2Fe-2S]-[ferredoxin] + [sulfur carrier]-H + 2 5'-deoxyadenosine + biotin + 2 L-methionine in the generic compartment 1. mnxr166186 (EC 2.8.1.6), encoded by bioB;MJ1296. Rhea 22060, 22061; MetaNetX MNXR166186.
- 2 oxidized [2Fe-2S]-[ferredoxin] + [ThiI sulfur-carrier protein]-L-cysteine + a 4-thiouridine in tRNA + diphosphate + AMP <=> 2 reduced [2Fe-2S]-[ferredoxin] + [ThiI sulfur-carrier protein]-S-sulfanyl-L-cysteine + a uridine in tRNA + ATP in the generic compartment 1. mnxr166331 (EC 2.8.1.4), encoded by thiI;MJ0931. Rhea 24176, 24177; MetaNetX MNXR166331.
- N(6)-L-threonylcarbamoyladenosine(37) in tRNA + [sulfur carrier]-SH + 2 (S)-S-adenosyl-L-methionine + AH2 <=> 2-methylsulfanyl-N(6)-L-threonylcarbamoyladenosine(37) in tRNA + [sulfur carrier]-H + S-adenosyl-L-homocysteine + 5'-deoxyadenosine + A + L-methionine in the generic compartment 1. mnxr167260 (EC 2.8.4.5), encoded by MJ_RS04645. Rhea 37075, 37076; MetaNetX MNXR167260.
- [protein]-L-beta-isoaspartate alpha-methyl ester + S-adenosyl-L-homocysteine <=> [protein]-L-beta-isoaspartate + (S)-S-adenosyl-L-methionine in the generic compartment 1. mnxr165549 (EC 2.1.1.77), encoded by pcm;MJ0172. Rhea 12705, 12706; MetaNetX MNXR165549.
- a 2'-deoxycytidine in DNA + (S)-S-adenosyl-L-methionine <=> a 5-methyl-2'-deoxycytidine in DNA + S-adenosyl-L-homocysteine in the generic compartment 1. mnxr165616 (EC 2.1.1.37), encoded by MJ_RS02970 or MJ_RS06410. Rhea 13681, 13682; MetaNetX MNXR165616.
- a 2'-deoxyadenosine in DNA + (S)-S-adenosyl-L-methionine <=> an N(6)-methyl-2'-deoxyadenosine in DNA + S-adenosyl-L-homocysteine in the generic compartment 1. mnxr165712 (EC 2.1.1.72), encoded by mjaIIIM;MJ0598 or MJ_RS09190 or MJ_RS06525 or MJ_RS09220. Rhea 15197, 15198; MetaNetX MNXR165712.
- a 2'-deoxycytidine in DNA + (S)-S-adenosyl-L-methionine <=> an N(4)-methyl-2'-deoxycytidine in DNA + S-adenosyl-L-homocysteine in the generic compartment 1. mnxr165834 (EC 2.1.1.113), encoded by mjaIM;MJ0985 or mjaIIM;MJ1448 or mjaVM;MJ1498 or mjaVIM;MJ1209. Rhea 16857, 16858; MetaNetX MNXR165834.
- (S)-S-adenosyl-L-methionine + Co-precorrin-2 <=> S-adenosyl-L-homocysteine + H(+) + Co-precorrin-3 in the generic compartment 1. mnxr165919 (EC 2.1.1.151), encoded by cbiL;MJ0771. Rhea 17997, 17998; MetaNetX MNXR165919.
- diphthine-[translation elongation factor 2] + 3 S-adenosyl-L-homocysteine <=> 2-[(3S)-amino-3-carboxypropyl]-L-histidyl-[translation elongation factor 2] + 3 (S)-S-adenosyl-L-methionine in the generic compartment 1. mnxr167168 (EC 2.1.1.98), encoded by dphB;MJ1274. Rhea 36415, 36416; MetaNetX MNXR167168.
- L-histidyl-[translation elongation factor 2] + (S)-S-adenosyl-L-methionine <=> 2-[(3S)-amino-3-carboxypropyl]-L-histidyl-[translation elongation factor 2] + S-methyl-5'-thioadenosine in the generic compartment 1. mnxr167204 (EC 2.5.1.108), encoded by dph2;MJ0483. Rhea 36783, 36784; MetaNetX MNXR167204.
- 2 S-methyl-5'-thioadenosine + N(4)-bis(aminopropyl)spermidine + 2 H(+) <=> 2 S-adenosyl 3-(methylsulfanyl)propylamine + spermidine in the generic compartment 1. mnxr114453 (EC 2.5.1.128), encoded by bpsA;MJ1273. Rhea 44132, 44133; KEGG R11154; MetaNetX MNXR114453.
- [eIF5A protein]-L-lysine + spermidine <=> [eIF5A protein]-deoxyhypusine + propane-1,3-diamine in the generic compartment 1. mnxr166859 (EC 2.5.1.46), encoded by dys;MJ0814. Rhea 33299, 33300; MetaNetX MNXR166859.
- 4-demethylwyosine(37) in tRNA(Phe) + (S)-S-adenosyl-L-methionine <=> 4-demethyl-7-[(3S)-3-amino-3-carboxypropyl]wyosine(37) in tRNA(Phe) + S-methyl-5'-thioadenosine in the generic compartment 1. mnxr167162 (EC 2.5.1.114), encoded by taw2;MJ1557. Rhea 36355, 36356; MetaNetX MNXR167162.
- 4-demethyl-7-[(3S)-3-amino-3-carboxypropyl]wyosine(37) in tRNA(Phe) + (S)-S-adenosyl-L-methionine <=> 7-[(3S)-3-amino-3-carboxypropyl]wyosine(37) in tRNA(Phe) + S-adenosyl-L-homocysteine in the generic compartment 1. mnxr167189 (EC 2.1.1.282), encoded by taw3;MJ1510. Rhea 36635, 36636; MetaNetX MNXR167189.
- guanosine(37) in tRNA + (S)-S-adenosyl-L-methionine <=> N(1)-methylguanosine(37) in tRNA + S-adenosyl-L-homocysteine in the generic compartment 1. mnxr167225 (EC 2.1.1.228), encoded by trm5b;MJ0883. Rhea 36899, 36900; MetaNetX MNXR167225.
- adenosine(57)/adenosine(58) in tRNA + 2 (S)-S-adenosyl-L-methionine <=> N(1)-methyladenosine(57)/N(1)-methyladenosine(58) in tRNA + 2 S-adenosyl-L-homocysteine in the generic compartment 1. mnxr168048 (EC 2.1.1.219), encoded by trmI;MJ0134. Rhea 41740, 41741; MetaNetX MNXR168048.
- uridine(2552) in 23S rRNA + (S)-S-adenosyl-L-methionine <=> 2'-O-methyluridine(2552) in 23S rRNA + S-adenosyl-L-homocysteine in the generic compartment 1. mnxr168209 (EC 2.1.1.166), encoded by rlmE;rrmJ;MJ1376. Rhea 42720, 42721; MetaNetX MNXR168209.
- cytidine(32) in tRNA + (S)-S-adenosyl-L-methionine <=> 2'-O-methylcytidine(32) in tRNA + S-adenosyl-L-homocysteine in the generic compartment 1. mnxr168245 (EC 2.1.1.200), encoded by trmJ;MJ1476. Rhea 42932, 42933; MetaNetX MNXR168245.
- cytidine(40) in tRNA precursor + (S)-S-adenosyl-L-methionine <=> 5-methylcytidine(40) in tRNA precursor + S-adenosyl-L-homocysteine in the generic compartment 1. mnxr168248 (EC 2.1.1.202), encoded by trm4;MJ0026. Rhea 42944, 42945; MetaNetX MNXR168248.
- 2'-O-methylcytidine(56) in tRNA + S-adenosyl-L-homocysteine <=> cytidine(56) in tRNA + (S)-S-adenosyl-L-methionine in the generic compartment 1. mnxr168254 (EC 2.1.1.206), encoded by MJ_RS07410. Rhea 42968, 42969; MetaNetX MNXR168254.
- 4-demethylwyosine(37) in tRNA(Phe) + 5'-deoxyadenosine + CO2 + L-methionine + H2O <=> N(1)-methylguanosine(37) in tRNA(Phe) + (S)-S-adenosyl-L-methionine + pyruvate in the generic compartment 1. mnxr167160 (EC 4.1.3.44), encoded by taw1;MJ0257. Rhea 36347, 36348; MetaNetX MNXR167160.
- guanosine(10) in tRNA + 2 (S)-S-adenosyl-L-methionine <=> N(2)-dimethylguanosine(10) in tRNA + 2 S-adenosyl-L-homocysteine in the generic compartment 1. mnxr168273 (EC 2.1.1.213), encoded by trmG10;MJ0710. Rhea 43124, 43125; MetaNetX MNXR168273.
- guanosine(26) in tRNA + 2 (S)-S-adenosyl-L-methionine <=> N(2)-dimethylguanosine(26) in tRNA + 2 S-adenosyl-L-homocysteine in the generic compartment 1. mnxr168277 (EC 2.1.1.216), encoded by trm1;MJ0946. Rhea 43140, 43141; MetaNetX MNXR168277.
- (S)-S-adenosyl-L-methionine + Co(II)-factor III + H(+) <=> S-adenosyl-L-homocysteine + Co(II)-factor IV in the generic compartment 1. mnxr168750, encoded by cbiH;cobJ;MJ0813. Rhea 45852, 45853; MetaNetX MNXR168750.
- pseudouridine(914) in M. jannaschii 16S rRNA + (S)-S-adenosyl-L-methionine <=> N(1)-methylpseudouridine(914) in M. jannaschii 16S rRNA + S-adenosyl-L-homocysteine in the generic compartment 1. mnxr168927 (EC 2.1.1.260), encoded by nep1;MJ0557. Rhea 46716, 46717; MetaNetX MNXR168927.
- guanosine(6) in tRNA + (S)-S-adenosyl-L-methionine <=> N(2)-methylguanosine(6) in tRNA + S-adenosyl-L-homocysteine in the generic compartment 1. mnxr169617 (EC 2.1.1.256), encoded by trm14;MJ0438. Rhea 51116, 51117; MetaNetX MNXR169617.
- cytidine(48) in tRNA precursor + (S)-S-adenosyl-L-methionine <=> 5-methylcytidine(48) in tRNA precursor + S-adenosyl-L-homocysteine in the generic compartment 1. mnxr170219, encoded by trm4;MJ0026. Rhea 54136, 54137; MetaNetX MNXR170219.
- N(1)-methylpseudouridine(54) in tRNA + S-adenosyl-L-homocysteine <=> pseudouridine(54) in tRNA + (S)-S-adenosyl-L-methionine in the generic compartment 1. mnxr170470 (EC 2.1.1.257), encoded by trmY;MJ1640. Rhea 55292, 55293; MetaNetX MNXR170470.
- uridine(54) in tRNA <=> pseudouridine(54) in tRNA in the generic compartment 1. mnxr170998, encoded by pus10;MJ0041. Rhea 57876, 57877; MetaNetX MNXR170998.
- (8S)-3',8-cyclo-7,8-dihydroguanosine 5'-triphosphate + 5'-deoxyadenosine + A + L-methionine <=> (S)-S-adenosyl-L-methionine + GTP + AH2 in the generic compartment 1. mnxr169382 (EC 4.1.99.22), encoded by moaA;MJ0824. Rhea 49576, 49577; MetaNetX MNXR169382.
- L-glutaminyl-[protein] + (S)-S-adenosyl-L-methionine <=> N(5)-methyl-L-glutaminyl-[protein] + S-adenosyl-L-homocysteine in the generic compartment 1. mnxr170927, encoded by MJ_RS04970. Rhea 57452, 57453; MetaNetX MNXR170927.
- carboxymethyluridine(34) in tRNA + 5'-deoxyadenosine + CoA + L-methionine <=> uridine(34) in tRNA + (S)-S-adenosyl-L-methionine + acetyl-CoA + H2O in the generic compartment 1. mnxr171594, encoded by MJ_RS06065. Rhea 61020, 61021; MetaNetX MNXR171594.
- reduced + glycyl-[protein] + (S)-S-adenosyl-L-methionine <=> semiquinone + glycin-2-yl radical-[protein] + 5'-deoxyadenosine + L-methionine in the generic compartment 1. mnxr171732, encoded by MJ_RS00105 or MJ_RS06565 or MJ_RS08690. Rhea 61976, 61977; MetaNetX MNXR171732.
- tRNA(Met) + ATP + L-methionine <=> diphosphate + AMP + L-Methionyl-tRNA (Met) in the generic compartment 1. mnxr165600 (EC 6.1.1.10), encoded by metG;MJ1263. Rhea 13481, 13482; MetaNetX MNXR165600.
- an N(1)-methylpseudouridine in 16S/18S rRNA + (S)-S-adenosyl-L-methionine <=> N(1)-methyl-N(3)[(3S)-3-amino-3-carboxypropyl]pseudouridine in 16S/18S rRNA + S-methyl-5'-thioadenosine in the generic compartment 1. mnxr171970, encoded by MJ_RS03730. Rhea 63296, 63297; MetaNetX MNXR171970.
- [Co(I) corrinoid Fe-S protein] + acetyl-CoA <=> [methyl-Co(III) corrinoid Fe-S protein] + CO + CoA in the generic compartment 1. mnxr168629 (EC 2.3.1.169), encoded by cdhC1;MJ0152 or cdhC2;MJ0156. Rhea 45212, 45213; MetaNetX MNXR168629.
- [Co(I) corrinoid Fe-S protein] + 5-methyltetrahydrosarcinapterin <=> [methyl-Co(III) corrinoid Fe-S protein] + 5,6,7,8-tetrahydrosarcinapterin in the generic compartment 1. mnxr168625 (EC 2.1.1.245), encoded by cdhE;MJ0112. Rhea 45196, 45197; MetaNetX MNXR168625.
- 5,6,7,8-tetrahydromethanopterin + A <=> AH2 + 7,8-dihydromethanopterin in the generic compartment 1. mnxr168227 (EC 1.5.99.15), encoded by dmrX;MJ0208. Rhea 42804, 42805; MetaNetX MNXR168227.
- S-sulfanyl-L-cysteinyl-[cysteine desulfurase] + [sulfur-carrier protein ThiS]-C-terminal Gly-Gly-AMP + AH2 <=> L-cysteinyl-[cysteine desulfurase] + [sulfur-carrier protein ThiS]-C-terminal Gly-NH-CH2-C(O)SH + A + AMP in the generic compartment 1. mnxr168324, encoded by thiI;MJ0931. Rhea 43340, 43341; MetaNetX MNXR168324.
- Ni-sirohydrochlorin a,c-diamide + 3 AH2 + ATP + H2O <=> 3 A + ADP + 15,17(3)-seco-F430-17(3)-acid + phosphate in the generic compartment 1. mnxr169946 (EC 6.3.3.7), encoded by cfbD;MJ1423. Rhea 52900, 52901; MetaNetX MNXR169946.
- AH2 + hydroxylamine <=> A + NH4(+) + H2O in the generic compartment 1. mnxr189448 (EC 1.7.99.1), encoded by hcp;MJ0765. Rhea 22052, 22053; MetaNetX MNXR189448.
- 8 AH2 + 2,3-bis-O-(geranylgeranyl)-sn-glycerol 1-phosphate <=> 2,3-bis-O-(phytanyl)-sn-glycerol 1-phosphate + 8 A in the generic compartment 1. mnxr194260, encoded by MJ_RS02820. Rhea 64368, 64369; MetaNetX MNXR194260.
- 8 AH2 + a 2,3-bis-O-(geranylgeranyl)-sn-glycerol 1-phospholipid <=> a 2,3-bis-O-phytanyl-sn-glycerol 1-phospholipid + 8 A in the generic compartment 1. mnxr194262, encoded by MJ_RS02820. Rhea 64376, 64377; MetaNetX MNXR194262.
- N(6)-biotinyl-L-lysyl-[protein] + diphosphate + AMP <=> L-lysyl-[protein] + biotin + ATP in the generic compartment 1. mnxr165487 (EC 6.3.4.15), encoded by MJ_RS08620. Rhea 11756, 11757; MetaNetX MNXR165487.
- tRNA(Asx) + L-aspartate + ATP <=> L-aspartyl-tRNA(Asx) + diphosphate + AMP in the generic compartment 1. mnxr165943 (EC 6.1.1.23), encoded by aspS;MJ1555. Rhea 18349, 18350; MetaNetX MNXR165943.
- NADH + a 2-oxocarboxylate <=> a (2S)-2-hydroxycarboxylate + NAD(+) in the generic compartment 1. mnxr166976 (EC 1.1.1.337, 1.1.1.375), encoded by comC;mdh;MJ1425 or mdh;mdhB;MJ0490. Rhea 34555, 34556; MetaNetX MNXR166976.
- NADP(+) + a (2S)-2-hydroxycarboxylate <=> a 2-oxocarboxylate + NADPH in the generic compartment 1. mnxr168220 (EC 1.1.1.375), encoded by mdh;mdhB;MJ0490. Rhea 42768, 42769; MetaNetX MNXR168220.
- 4-(beta-D-ribofuranosyl)aminobenzene 5'-phosphate + (7,8-dihydropterin-6-yl)methyl diphosphate <=> diphosphate + N-[(7,8-dihydropterin-6-yl)methyl]-4-(beta-D-ribofuranosyl)aniline 5'-phosphate in the generic compartment 1. mnxr113695 (EC 2.5.1.105), encoded by MJ_RS01590. Rhea 35951, 35952; KEGG R10339; MetaNetX MNXR113695.
- 3',3'-c-di-AMP + 2 diphosphate <=> 2 ATP in the generic compartment 1. mnxr113698 (EC 2.7.7.85), encoded by dacZ;dacY;MJ1002. Rhea 35655, 35656; KEGG R10342; MetaNetX MNXR113698.
- myo-inositol + phosphate <=> a myo-inositol phosphate + H2O in the generic compartment 1. mnxr149878 (EC 3.1.3.25), encoded by suhB;MJ0109. Rhea 24056, 24057; KEGG R07343; MetaNetX MNXR149878.
- tRNA(Tyr) + ATP + L-tyrosine <=> diphosphate + AMP + L-Tyrosyl-tRNA(Tyr) in the generic compartment 1. mnxr165396 (EC 6.1.1.1), encoded by tyrS;MJ0389. Rhea 10220, 10221; MetaNetX MNXR165396.
- tRNA(Val) + L-valine + ATP <=> diphosphate + AMP + L-Valyl-tRNA(Val) in the generic compartment 1. mnxr165425 (EC 6.1.1.9), encoded by valS;MJ1007. Rhea 10704, 10705; MetaNetX MNXR165425.
- tRNA(Ile) + ATP + L-isoleucine <=> diphosphate + AMP + L-Isoleucyl-tRNA(Ile) in the generic compartment 1. mnxr165442 (EC 6.1.1.5), encoded by ileS;MJ0947. Rhea 11060, 11061; MetaNetX MNXR165442.
- tRNA(Leu) + L-leucine + ATP <=> diphosphate + AMP + L-Leucyl-tRNA(Leu) in the generic compartment 1. mnxr165482 (EC 6.1.1.4), encoded by leuS;MJ0633. Rhea 11688, 11689; MetaNetX MNXR165482.
- aldehydo-D-glucose 6-phosphate <=> keto-D-fructose 6-phosphate in the generic compartment 1. mnxr165490 (EC 5.3.1.9), encoded by pgi;MJ1605. Rhea 11816, 11817; MetaNetX MNXR165490.
- RNA(n)-2',3'-cyclic phosphate + H2O <=> RNA(n)-2'- phosphate in the generic compartment 1. mnxr165492 (EC 3.1.4.58), encoded by thpR. Rhea 11828, 11829; MetaNetX MNXR165492.
- tRNA + a D-alpha-amino acid <=> a D-aminoacyl-tRNA + H2O in the generic compartment 1. mnxr165638 (EC 3.1.1.96), encoded by dtdA;MJ0166. Rhea 13953, 13954; MetaNetX MNXR165638.
- tRNA(Pro) + L-proline + ATP <=> diphosphate + AMP + L-Prolyl-tRNA(Pro) in the generic compartment 1. mnxr165659 (EC 6.1.1.15), encoded by proS;MJ1238. Rhea 14305, 14306; MetaNetX MNXR165659.
- a tRNA precursor + 2 CTP + ATP <=> a tRNA with a 3' CCA end + 3 diphosphate in the generic compartment 1. mnxr165664 (EC 2.7.7.72), encoded by cca;MJ1111. Rhea 14433, 14434; MetaNetX MNXR165664.
- L-aspartyl-tRNA(Asn) + L-glutamine + ATP + H2O <=> ADP + L-glutamate + L-Asparaginyl-tRNA(Asn) + phosphate in the generic compartment 1. mnxr165672 (EC 6.3.5.6), encoded by gatB;MJ0160 or gatC. Rhea 14513, 14514; MetaNetX MNXR165672.
- L-glutamyl-tRNA(Gln) + L-glutamine + ATP + H2O <=> ADP + L-glutamate + L-Glutaminyl-tRNA(Gln) + phosphate in the generic compartment 1. mnxr165884 (EC 6.3.5.7), encoded by gatA;MJ1160 or gatB;MJ0160 or gatC or gatD;MJ0020 or gatE;MJ0019. Rhea 17521, 17522; MetaNetX MNXR165884.
- tRNA(Glu) + ATP + L-glutamate <=> diphosphate + AMP + L-Glutamyl-tRNA(Glu) in the generic compartment 1. mnxr166281 (EC 6.1.1.17), encoded by gltX;MJ1377. Rhea 23540, 23541; MetaNetX MNXR166281.
- tRNA(Glu) + (S)-4-amino-5-oxopentanoate + NADP(+) <=> L-Glutamyl-tRNA(Glu) + NADPH in the generic compartment 1. mnxr165528 (EC 1.2.1.70), encoded by hemA;MJ0143. Rhea 12344, 12345; MetaNetX MNXR165528.
- 7-cyano-7-carbaguanosine(15) in tRNA + L-glutamine + H2O <=> archaeosine(15) in tRNA + L-glutamate in the generic compartment 1. mnxr170206 (EC 2.6.1.97), encoded by arcS;MJ1022. Rhea 54084, 54085; MetaNetX MNXR170206.
- phospho-5'-(DNA) + ADP <=> 5'-dephospho-(DNA) + ATP in the generic compartment 1. mnxr165753 (EC 2.7.1.78), encoded by MJ_RS07030. Rhea 15669, 15670; MetaNetX MNXR165753.
- CMP + a 1,2-diacyl-sn-glycero-3-phospho-L-serine <=> a CDP-1,2-diacyl-sn-glycerol + L-serine in the generic compartment 1. mnxr165840 (EC 2.7.8.8), encoded by pssA;MJ1212. Rhea 16913, 16914; MetaNetX MNXR165840.
- tRNA(Ser) + ATP + L-serine <=> L-seryl-tRNA(Ser) + diphosphate + AMP in the generic compartment 1. mnxr165522 (EC 6.1.1.11), encoded by serS;MJ1077. Rhea 12292, 12293; MetaNetX MNXR165522.
- tRNA(Sec) + ATP + L-serine <=> L-seryl-tRNA(Sec) + diphosphate + AMP in the generic compartment 1. mnxr168189 (EC 6.1.1.11), encoded by serS;MJ1077. Rhea 42580, 42581; MetaNetX MNXR168189.
- L-seryl-tRNA(Sec) + ATP <=> O-phospho-L-seryl-tRNA(Sec) + ADP in the generic compartment 1. mnxr166391 (EC 2.7.1.164), encoded by pstK;MJ1538. Rhea 25037, 25038; MetaNetX MNXR166391.
- O-phospho-L-seryl-tRNA(Sec) + selenophosphate + H2O <=> L-Selenocysteinyl-tRNA(Sec) + 2 phosphate in the generic compartment 1. mnxr166392 (EC 2.9.1.2), encoded by spcS;MJ0610. Rhea 25041, 25042; MetaNetX MNXR166392.
- tRNA(His) + L-histidine + ATP <=> diphosphate + AMP + L-Histidyl-tRNA(His) in the generic compartment 1. mnxr165870 (EC 6.1.1.21), encoded by hisS;MJ1000. Rhea 17313, 17314; MetaNetX MNXR165870.
- O-phospho-L-seryl-[protein] + ADP <=> L-seryl-[protein] + ATP in the generic compartment 1. mnxr165918 (EC 2.7.11.1, 2.7.11.11, 2.7.11.12, 2.7.11.13, 2.7.11.17, 2.7.11.21, 2.7.11.22, 2.7.11.24, 2.7.11.25, 2.7.12.1, 2.7.12.2), encoded by MJ_RS06035 or rio1;MJ0444 or rio2;MJ1073. Rhea 17989, 17990; MetaNetX MNXR165918.
- [(1->4)-alpha-D-glucosyl](n) + ADP-alpha-D-glucose <=> [(1->4)-alpha-D-glucosyl](n+1) + ADP in the generic compartment 1. mnxr165934 (EC 2.4.1.21), encoded by glgA;MJ1606. Rhea 18189, 18190; MetaNetX MNXR165934.
- D-ribulose 5-phosphate <=> H(+) + (2S)-2-hydroxy-3-oxobutyl phosphate + formate in the generic compartment 1. mnxr165949 (EC 4.1.99.12), encoded by ribB;MJ0055. Rhea 18457, 18458; MetaNetX MNXR165949.
- 6,7-dimethyl-8-(1-D-ribityl)lumazine + H(+) + phosphate + 2 H2O <=> (2S)-2-hydroxy-3-oxobutyl phosphate + 5-amino-6-(D-ribitylamino)uracil in the generic compartment 1. mnxr166461 (EC 2.5.1.78), encoded by ribH;MJ0303. Rhea 26152, 26153; MetaNetX MNXR166461.
- tRNA(Phe) + ATP + L-phenylalanine <=> diphosphate + AMP + L-Phenylalanyl-tRNA(Phe) in the generic compartment 1. mnxr166021 (EC 6.1.1.20), encoded by pheS;MJ0487 or pheT;MJ1108. Rhea 19413, 19414; MetaNetX MNXR166021.
- tRNA(Arg) + ATP + L-arginine <=> diphosphate + AMP + L-Arginyl-tRNA(Arg) in the generic compartment 1. mnxr166084 (EC 6.1.1.19), encoded by argS;MJ0237. Rhea 20301, 20302; MetaNetX MNXR166084.
- L-lysyl-tRNA(Lys) + diphosphate + AMP <=> tRNA(Lys) + L-lysine + ATP in the generic compartment 1. mnxr166108 (EC 6.1.1.6), encoded by lysS;MJ0539. Rhea 20792, 20793; MetaNetX MNXR166108.
- oxidized coenzyme F420-(gamma-Glu)(n) + 5-methyl-5,6,7,8-tetrahydromethanopterin <=> reduced coenzyme F420-(gamma-Glu)(n) + 5,10-methylenetetrahydromethanopterin in the generic compartment 1. mnxr166128 (EC 1.5.98.2), encoded by mer;MJ1534. Rhea 21144, 21145; MetaNetX MNXR166128.
- oxidized coenzyme F420-(gamma-Glu)(n) + 5,10-methylenetetrahydromethanopterin <=> reduced coenzyme F420-(gamma-Glu)(n) + 5,10-methenyl-5,6,7,8-tetrahydromethanopterin in the generic compartment 1. mnxr165824 (EC 1.5.98.1), encoded by mtd;MJ1035. Rhea 16721, 16722; MetaNetX MNXR165824.
- oxidized coenzyme F420-(gamma-Glu)(n) + H2 <=> reduced coenzyme F420-(gamma-Glu)(n) in the generic compartment 1. mnxr166298 (EC 1.12.98.1), encoded by frhA;MJ0029 or frhB;MJ0032 or frhG;MJ0031. Rhea 23760, 23761; MetaNetX MNXR166298.
- oxidized coenzyme F420-(gamma-Glu)(n) + NADPH <=> reduced coenzyme F420-(gamma-Glu)(n) + NADP(+) in the generic compartment 1. mnxr166709 (EC 1.5.1.40, 1.6.99.n1), encoded by fno;MJ1501. Rhea 31363, 31364; MetaNetX MNXR166709.
- 3 oxidized coenzyme F420-(gamma-Glu)(n) + hydrogen sulfide + 3 H2O <=> 3 reduced coenzyme F420-(gamma-Glu)(n) + sulfite in the generic compartment 1. mnxr168228 (EC 1.8.98.3), encoded by fsr;MJ0870. Rhea 42808, 42809; MetaNetX MNXR168228.
- [thioredoxin]-dithiol + NADP(+) <=> [thioredoxin]-disulfide + NADPH in the generic compartment 1. mnxr166087 (EC 1.8.1.9), encoded by trxR. Rhea 20345, 20346; MetaNetX MNXR166087.
- [thioredoxin]-dithiol + a hydroperoxide <=> [thioredoxin]-disulfide + a ribonucleoside + H2O in the generic compartment 1. mnxr171840 (EC 1.11.1.24), encoded by MJ_RS03925. Rhea 62620, 62621; MetaNetX MNXR171840.
- reduced + superoxide <=> oxidized + H2O2 in the generic compartment 1. mnxr166142 (EC 1.15.1.2), encoded by MJ_RS03950. Rhea 21324, 21325; MetaNetX MNXR166142.
- uridine(38/39/40) in tRNA <=> pseudouridine(38/39/40) in tRNA in the generic compartment 1. mnxr166205 (EC 5.4.99.12), encoded by truA;MJ1675. Rhea 22376, 22377; MetaNetX MNXR166205.
- (RNA)-3'-(3'-phosphooxy-ribonucleotide) + ATP <=> (RNA)-3'-(2',3'-cyclophosphooxy)-ribonucleotide + diphosphate + AMP in the generic compartment 1. mnxr166311 (EC 6.5.1.4), encoded by rtcA;MJ0025. Rhea 23976, 23977; MetaNetX MNXR166311.
- L-cysteinyl-[protein] + a 6-O-methyl-2'-deoxyguanosine in DNA <=> S-methyl-L-cysteinyl-[protein] + a 2'-deoxyguanosine in DNA in the generic compartment 1. mnxr166315 (EC 2.1.1.63), encoded by ogt;MJ1529. Rhea 24000, 24001; MetaNetX MNXR166315.
- L-cysteinyl-[protein] + a 4-O-methyl-thymidine in DNA <=> S-methyl-L-cysteinyl-[protein] + a thymidine in DNA in the generic compartment 1. mnxr170058 (EC 2.1.1.63), encoded by ogt;MJ1529. Rhea 53428, 53429; MetaNetX MNXR170058.
- tRNA(Trp) + ATP + L-tryptophan <=> diphosphate + AMP + L-Tryptophanyl-tRNA(Trp) in the generic compartment 1. mnxr166322 (EC 6.1.1.2), encoded by trpS;MJ1415. Rhea 24080, 24081; MetaNetX MNXR166322.
- tRNA(Thr) + L-threonine + ATP <=> diphosphate + AMP + L-Threonyl-tRNA(Thr) in the generic compartment 1. mnxr166363 (EC 6.1.1.3), encoded by thrS;MJ1197. Rhea 24624, 24625; MetaNetX MNXR166363.
- tRNA(Cys) + O-phospho-L-serine + ATP <=> O-phospho-L-seryl-tRNA(Cys) + diphosphate + AMP in the generic compartment 1. mnxr166416 (EC 6.1.1.27), encoded by sepS;MJ1660. Rhea 25678, 25679; MetaNetX MNXR166416.
- O-phospho-L-seryl-tRNA(Cys) + hydrogen sulfide <=> L-Cysteinyl-tRNA(Cys) + phosphate in the generic compartment 1. mnxr166418 (EC 2.5.1.73), encoded by pscS;MJ1678. Rhea 25686, 25687; MetaNetX MNXR166418.
- D-glycero-alpha-D-manno-heptose 7-phosphate + D-glycero-beta-D-manno-heptose 7-phosphate <=> 2 D-sedoheptulose 7-phosphate in the generic compartment 1. mnxr166509 (EC 5.3.1.28), encoded by gmhA;MJ1335. Rhea 27489, 27490; MetaNetX MNXR166509.
- geranylgeranyl diphosphate + 7 isopentenyl diphosphate <=> tri-trans,hepta-cis-undecaprenyl diphosphate + 7 diphosphate in the generic compartment 1. mnxr166514 (EC 2.5.1.89), encoded by uppS;MJ1372. Rhea 27622, 27623; MetaNetX MNXR166514.
- adenosine(37) in tRNA + L-threonylcarbamoyladenylate <=> N(6)-L-threonylcarbamoyladenosine(37) in tRNA + AMP in the generic compartment 1. mnxr167256 (EC 2.3.1.234), encoded by MJ_RS06035. Rhea 37059, 37060; MetaNetX MNXR167256.
- dimethylallyl phosphate + FMNH2 <=> prenyl-FMNH2 + phosphate in the generic compartment 1. mnxr167371 (EC 2.5.1.129), encoded by ubiX;MJ0102. Rhea 37743, 37744; MetaNetX MNXR167371.
- holo-[ACP] + CO2 + (S)-8-amino-7-oxononanoate <=> 6-carboxyhexanoyl-[ACP] + L-alanine in the generic compartment 1. mnxr168152 (EC 2.3.1.47), encoded by bioF;MJ1298. Rhea 42288, 42289; MetaNetX MNXR168152.
- tRNA(Ala) + L-alanine + ATP <=> diphosphate + AMP + L-Alanyl-tRNA(Ala) in the generic compartment 1. mnxr165537 (EC 6.1.1.7), encoded by alaS;MJ0564. Rhea 12540, 12541; MetaNetX MNXR165537.
- uridine(55) in tRNA <=> pseudouridine(55) in tRNA in the generic compartment 1. mnxr168179 (EC 5.4.99.25), encoded by pus10;MJ0041 or truB;MJ0148. Rhea 42532, 42533; MetaNetX MNXR168179.
- uridine(13) in tRNA <=> pseudouridine(13) in tRNA in the generic compartment 1. mnxr168181 (EC 5.4.99.27), encoded by truD1;MJ0588 or truD2;MJ1364. Rhea 42540, 42541; MetaNetX MNXR168181.
- 7-cyano-7-carbaguanosine(15) in tRNA + guanine <=> guanosine(15) in tRNA + 7-cyano-7-deazaguanine in the generic compartment 1. mnxr168283 (EC 2.4.2.48), encoded by tgtA;MJ0436. Rhea 43164, 43165; MetaNetX MNXR168283.
- cytidine(34) in tRNA(Ile2) + agmatine + ATP + H2O <=> 2-agmatinylcytidine(34) in tRNA(Ile2) + AMP + 2 phosphate in the generic compartment 1. mnxr168367 (EC 6.3.4.22), encoded by tiaS;MJ1095. Rhea 43608, 43609; MetaNetX MNXR168367.
- ATP + a 2'-deoxyribonucleoside 5'-diphosphate <=> ADP + a 2'-deoxyribonucleoside 5'-triphosphate in the generic compartment 1. mnxr168549 (EC 2.7.4.6), encoded by ndk;MJ1265. Rhea 44640, 44641; MetaNetX MNXR168549.
- DNA(n) + a 2'-deoxyribonucleoside 5'-triphosphate <=> DNA(n+1) + diphosphate in the generic compartment 1. mnxr166212 (EC 2.7.7.31, 2.7.7.49, 2.7.7.7), encoded by polC;MJ1630 or polB;MJ0702 or pol;MJ0885. Rhea 22508, 22509; MetaNetX MNXR166212.
- L-threonyl-[protein] + ATP <=> O-phospho-L-threonyl-[protein] + ADP in the generic compartment 1. mnxr168913 (EC 2.7.11.1, 2.7.11.11, 2.7.11.12, 2.7.11.13, 2.7.11.17, 2.7.11.21, 2.7.11.22, 2.7.11.24, 2.7.11.25, 2.7.12.1, 2.7.12.2), encoded by MJ_RS06035 or rio1;MJ0444 or rio2;MJ1073. Rhea 46608, 46609; MetaNetX MNXR168913.
- glycyl-tRNA(Ala) + H2O <=> tRNA(Ala) + glycine in the generic compartment 1. mnxr170128 (EC 3.1.1.96), encoded by dtdA;MJ0166. Rhea 53744, 53745; MetaNetX MNXR170128.
- tRNA(Gly) + glycine + ATP <=> diphosphate + AMP + Glycyl-tRNA(Gly) in the generic compartment 1. mnxr165773 (EC 6.1.1.14), encoded by glyS;MJ0228. Rhea 16013, 16014; MetaNetX MNXR165773.
- L-tyrosyl-[protein] + ATP <=> O-(5'-adenylyl)-L-tyrosyl-[protein] + diphosphate in the generic compartment 1. mnxr170254 (EC 2.7.7.n1), encoded by MJ_RS06500 or MJ_RS06510 or MJ_RS00650 or MJ_RS00660 or MJ_RS06980 or MJ_RS07380 or MJ_RS00740 or MJ_RS08260 or MJ_RS02295 or MJ_RS03190. Rhea 54288, 54289; MetaNetX MNXR170254.
- O-(5'-adenylyl)-L-tyrosyl-[protein] + ATP <=> O-[5'-(adenylyl-(5'->3')-adenylyl)]-L-tyrosyl-[protein] + diphosphate in the generic compartment 1. mnxr194617, encoded by MJ_RS06500 or MJ_RS06510 or MJ_RS00650 or MJ_RS00660 or MJ_RS06980 or MJ_RS07380 or MJ_RS00740 or MJ_RS08260 or MJ_RS02295 or MJ_RS03190. Rhea 66528, 66529; MetaNetX MNXR194617.
- tRNA + an N-acyl-L-amino acid <=> N-acyl-L-alpha-aminoacyl-tRNA + H2O in the generic compartment 1. mnxr170284 (EC 3.1.1.29), encoded by pth;pth2;MJ0051. Rhea 54448, 54449; MetaNetX MNXR170284.
- 5'-end-(RNA) + ADP <=> 5'-dephospho-(RNA) + ATP in the generic compartment 1. mnxr170316 (EC 2.7.1.78), encoded by MJ_RS07030. Rhea 54580, 54581; MetaNetX MNXR170316.
- 5-methyluridine(54) in tRNA + hydrogen sulfide + ATP <=> 5-methyl-2-thiouridine(54) in tRNA + diphosphate + AMP in the generic compartment 1. mnxr170445, encoded by ttuA. Rhea 55188, 55189; MetaNetX MNXR170445.
- C-terminal S-carboxamide-L-cysteinyl-[HypE protein] + diphosphate + AMP + phosphate <=> C-terminal L-cysteinyl-[HypE protein] + carbamoyl phosphate + ATP + H2O in the generic compartment 1. mnxr170546, encoded by hypF;MJ0713. Rhea 55636, 55637; MetaNetX MNXR170546.
- reduced 2[4Fe-4S]-[ferredoxin] + hydrogen sulfide + L-aspartate 4-semialdehyde <=> oxidized 2[4Fe-4S]-[ferredoxin] + L-homocysteine + H2O in the generic compartment 1. mnxr171108 (EC 2.8.1.16), encoded by MJ_RS00500. Rhea 58412, 58413; MetaNetX MNXR171108.
- GDP + H(+) + CoA <=> GTP + 3'-dephospho-CoA in the generic compartment 1. mnxr171617 (EC 2.7.1.-), encoded by MJ_RS02075. Rhea 61156, 61157; KEGG R12608; MetaNetX MNXR171617.
- phospho-5'-(DNA) + (DNA)-3'-(deoxyribonucleoside 5'-phosphate)-(2,3-dehydro-2,3-deoxyribose 5'-phosphate) <=> (DNA)-(deoxyribonucleoside 5'-phosphate)-(deoxyribose 5'-phosphate)-(deoxyribonucleoside 5'-phosphate) in the generic compartment 1. mnxr194631 (EC 4.2.99.18), encoded by nth;MJ0613 or ogg;MJ0724. Rhea 66592, 66593; MetaNetX MNXR194631.
- [protein]-peptidylproline (omega=0) <=> [protein]-peptidylproline (omega=180) in the generic compartment 1. reac80699395, encoded by MJ_RS04410 or MJ_RS01475.
- ATP + a ribonucleoside 5'-diphosphate <=> ADP + a ribonucleoside 5'-triphosphate in the generic compartment 1. mnxr165929 (EC 2.7.4.6), encoded by ndk;MJ1265. Rhea 18113, 18114; MetaNetX MNXR165929.
- RNA(n) + a ribonucleoside 5'-triphosphate <=> RNA(n+1) + diphosphate in the generic compartment 1. mnxr166137 (EC 2.7.7.48, 2.7.7.6), encoded by rpoA1;MJ1042 or rpoA2;MJ1043 or rpoB1;MJ1041 or rpoB2;MJ1040 or rpoD;MJ0192 or rpoE1;MJ0397 or rpoH;MJ1039 or rpoI;MJ1390 or rpoK;MJ0197 or rpoL;MJ0387 or rpoN;MJ0196 or rpoP;MJ0593.1. Rhea 21248, 21249; MetaNetX MNXR166137.
- a ribonucleoside 5'-triphosphate + H2O <=> a ribonucleoside 5'-diphosphate + phosphate in the generic compartment 1. mnxr166293 (EC 3.6.1.15), encoded by MJ_RS08320. Rhea 23680, 23681; MetaNetX MNXR166293.